Generated by homology with MetaCyc database (JunGeng/Microbiota-D3): pyruvate fermentation to butanoate
Organism: Alistipes shahii WAL 8301
3 reactions and 3 genes.

reaction | equation | compartment | EC | gene rule | PMID
butyrate kinase | ATP + butanoate <=> ADP + butanoyl phosphate | system | 2.7.2.7 | buk [WP_015546755.1] | -
phosphotransbutyrylase | butanoyl-CoA + phosphate <=> butanoyl phosphate + CoA | system | 2.3.1.19 | NQ492_RS12490 [WP_015546756.1] | -
pyruvate synthase;pyruvate:ferredoxin oxidoreductase;pyruvate ferredoxin oxidoreductase;pyruvate-ferredoxin oxidoreductase | CoA + 2 Oxidized-ferredoxins + pyruvate <=> acetyl-CoA + CO2 + H+ + 2 Reduced-ferredoxins | system | 1.2.7.1 | nifJ [WP_044054167.1] | -